Cardiolipin Biosynthesis CL(18:1(11Z)/20:4(5Z,8Z,11Z,14Z)/20:4(5Z,8Z,11Z,14Z)/18:2(9Z,12Z)) (SMP0094208, PW095229)

Organism: Rattus norvegicus
Category: Metabolic

Summary
Cardiolipin (CL) is an important component of the inner mitochondrial membrane where it constitutes about 20% of the total lipid composition. It is essential for the optimal function of numerous enzymes that are involved in mitochondrial energy metabolism (Wikipedia). Cardiolipin biosynthesis occurs mainly in the mitochondria, but there also exists an alternative synthesis route for CDP-diacylglycerol that takes place in the endoplasmic reticulum. This second route may supplement this pathway. All membrane-localized enzymes are coloured dark green in the image. First, dihydroxyacetone phosphate (or glycerone phosphate) from glycolysis is used by the cytosolic enzyme glycerol-3-phosphate dehydrogenase [NAD(+)] to synthesize sn-glycerol 3-phosphate. Second, the mitochondrial outer membrane enzyme glycerol-3-phosphate acyltransferase esterifies an acyl-group to the sn-1 position of sn-glycerol 3-phosphate to form 1-acyl-sn-glycerol 3-phosphate (lysophosphatidic acid or LPA). Third, the enzyme 1-acyl-sn-glycerol-3-phosphate acyltransferase converts LPA into phosphatidic acid (PA or 1,2-diacyl-sn-glycerol 3-phosphate) by esterifying an acyl-group to the sn-2 position of the glycerol backbone. PA is then transferred to the inner mitochondrial membrane to continue cardiolipin synthesis. Fourth, magnesium-dependent phosphatidate cytidylyltransferase catalyzes the conversion of PA into CDP-diacylglycerol. Fifth, CDP-diacylglycerol--glycerol-3-phosphate 3-phosphatidyltransferase synthesizes phosphatidylglycerophosphate (PGP). Sixth, phosphatidylglycerophosphatase and protein-tyrosine phosphatase dephosphorylates PGP to form phosphatidylglycerol (PG). Last, cardiolipin synthase catalyzes the synthesis of cardiolipin by transferring a phosphatidyl group from a second CDP-diacylglycerol to PG. It requires a divalent metal cation cofactor.

Reactions
1. NADH + Dihydroxyacetone phosphate + Hydrogen Ion => NAD + Glycerol 3-phosphate; catalysed by Glycerol-3-phosphate dehydrogenase [NAD(+)], cytoplasmic (Gpd1l)
2. Glycerol 3-phosphate + cis-Vaccenoyl-CoA => Coenzyme A + LPA(18:1(11Z)/0:0); catalysed by Glycerol-3-phosphate acyltransferase 2, mitochondrial (Gpat2)
3. Arachidonyl-CoA + LPA(18:1(11Z)/0:0) => Coenzyme A + PA(18:1(11Z)/20:4(5Z,8Z,11Z,14Z)); catalysed by 1-acylglycerol-3-phosphate O-acyltransferase 1
4. Transport: PA(18:1(11Z)/20:4(5Z,8Z,11Z,14Z)) [Mitochondrial Outer Membrane] => PA(18:1(11Z)/20:4(5Z,8Z,11Z,14Z)) [Mitochondrial Inner Membrane]
5. Cytidine triphosphate + PA(18:1(11Z)/20:4(5Z,8Z,11Z,14Z)) => CDP-DG(18:1(11Z)/20:4(5Z,8Z,11Z,14Z)) + Pyrophosphate; catalysed by Phosphatidate cytidylyltransferase (Cds2); EC 2.7.7.41
6. CDP-DG(18:1(11Z)/20:4(5Z,8Z,11Z,14Z)) + Glycerol 3-phosphate => Cytidine monophosphate + PGP(18:1(11Z)/20:4(5Z,8Z,11Z,14Z)); catalysed by CDP-diacylglycerol--glycerol-3-phosphate 3-phosphatidyltransferase (Pgs1); EC 2.7.8.5
7. Water + PGP(18:1(11Z)/20:4(5Z,8Z,11Z,14Z)) => PG(18:1(11Z)/20:4(5Z,8Z,11Z,14Z)) + Phosphate; catalysed by Phosphatidylglycerophosphatase and protein-tyrosine phosphatase 1 (Ptpmt1)
8. CDP-DG(20:4(5Z,8Z,11Z,14Z)/18:2(9Z,12Z)) + PG(18:1(11Z)/20:4(5Z,8Z,11Z,14Z)) => Cytidine monophosphate + CL(18:1(11Z)/20:4(5Z,8Z,11Z,14Z)/20:4(5Z,8Z,11Z,14Z)/18:2(9Z,12Z)); catalysed by Cardiolipin synthase (CMP-forming) (Crls1)

Linked pathways
Glycolysis via Dihydroxyacetone phosphate

Proteins
Phosphatidate cytidylyltransferase (Cds2, G3V8W2); Phosphatidylglycerophosphatase and protein-tyrosine phosphatase 1 (Ptpmt1, G3V7B6); CDP-diacylglycerol--glycerol-3-phosphate 3-phosphatidyltransferase (Pgs1, D4A5W8); Cardiolipin synthase (CMP-forming) (Crls1, Q5U2V5); Glycerol-3-phosphate dehydrogenase [NAD(+)] (Gpd1l, D3ZAP9); Glycerol-3-phosphate acyltransferase 2, mitochondrial (Gpat2, D3ZI76); 1-acylglycerol-3-phosphate O-acyltransferase 1

Metabolites
Arachidonyl-CoA; CDP-DG(18:1(11Z)/20:4(5Z,8Z,11Z,14Z)); CDP-DG(20:4(5Z,8Z,11Z,14Z)/18:2(9Z,12Z)); CL(18:1(11Z)/20:4(5Z,8Z,11Z,14Z)/20:4(5Z,8Z,11Z,14Z)/18:2(9Z,12Z)); Coenzyme A; Cytidine monophosphate; Cytidine triphosphate; Dihydroxyacetone phosphate; Glycerol 3-phosphate; Hydrogen Ion; LPA(18:1(11Z)/0:0); NAD; NADH; PA(18:1(11Z)/20:4(5Z,8Z,11Z,14Z)); PG(18:1(11Z)/20:4(5Z,8Z,11Z,14Z)); PGP(18:1(11Z)/20:4(5Z,8Z,11Z,14Z)); Phosphate; Pyrophosphate; Water; cis-Vaccenoyl-CoA